# Nucleotide excision repair - Bacillus subtilis subsp. subtilis JH642
KEGG pathway bsul03420
Organism: Bacillus subtilis subsp. subtilis JH642 (Prokaryotes > Bacteria > Bacilli > Bacillus)
Derived from the reference map by orthology, which does not show that the pathway is active here.
Class: Genetic Information Processing > Replication and repair

## Genes
ligA (BSUA_00733): NAD-dependent DNA ligase LigA [K01972; EC 6.5.1.2]
polA (BSUA_03097): DNA polymerase I [K02335; EC 2.7.7.7]
pcrA (BSUA_00732): ATP-dependent DNA helicase [K03657; EC 5.6.2.4]
yjcD (BSUA_01285): ATP-dependent DNA helicase [K03657; EC 5.6.2.4]
helD (BSUA_03573): DNA 3'-5' helicase IV [K03657; EC 5.6.2.4]
uvrA (BSUA_03746): excinuclease ABC subunit A [K03701]
uvrB (BSUA_03747): excinuclease ABC subunit B [K03702]
uvrC (BSUA_03037): excinuclease ABC subunit C [K03703]
mfd (BSUA_00066): transcription-repair coupling factor [K03723; EC 5.6.2.4]
